AGORA2 Bacillus subtilis BSn5: Pyrimidine catabolism
Organism: Bacillus subtilis BSn5
11 reactions and 6 genes.

reaction | equation | compartment | EC | gene rule | PMID
DCMPDA: DCMP Deaminase | dCMP + Water + proton <-> dUMP + Ammonium | cytosol | 3.5.4.12 | BSN5_RS03330 | -
NTD1: 5-Nucleotidase (dUMP) | dUMP + Water -> Deoxyuridine + hydrogenphosphate | cytosol | 3.1.3.5, 3.1.3.89 | BSN5_RS16095 or BSN5_RS16850 | -
DUTPDP: DUTP Diphosphatase | dUTP + Water -> dUMP + proton + Diphosphate | cytosol | 3.6.1.-, 3.6.1.23, 3.6.1.9 | BSN5_RS00125 | -
NTD2: 5-Nucleotidase (UMP) | Water + UMP -> hydrogenphosphate + Uridine | cytosol | 3.1.3.5 | BSN5_RS16095 or BSN5_RS16850 | -
PYNP2r: Pyrimidine-Nucleoside Phosphorylase (Uracil) | hydrogenphosphate + Uridine <-> alpha-D-Ribose 1-phosphate + uracil | cytosol | 2.4.2.2, 2.4.2.3 | BSN5_RS10790 | -
PYNP1r: pyrimidine nucleoside phosphorylase cytosine | cytosine + alpha-D-Ribose 1-phosphate <-> Cytidine + hydrogenphosphate | cytosol | 2.4.2.2 | BSN5_RS10790 | -
CYTD: Cytidine Deaminase | Cytidine + Water + proton -> Ammonium + Uridine | cytosol | 3.5.4.5 | BSN5_RS03180 | -
NTD3: 5-Nucleotidase (dCMP) | dCMP + Water -> Deoxycytidine + hydrogenphosphate | cytosol | 3.1.3.5, 3.1.3.89 | BSN5_RS16095 or BSN5_RS16850 | -
DCYTD: Deoxycytidine Deaminase | Deoxycytidine + Water + proton -> Deoxyuridine + Ammonium | cytosol | 3.5.4.5 | BSN5_RS03180 | -
NTD4: 5-Nucleotidase (CMP) | CMP + Water -> Cytidine + hydrogenphosphate | cytosol | 3.1.3.5, 3.1.3.91 | BSN5_RS16095 or BSN5_RS16850 | -
NTD5: 5-Nucleotidase (dTMP) | dTMP + Water -> hydrogenphosphate + Thymidine | cytosol | 3.1.3.35, 3.1.3.5, 3.1.3.89 | BSN5_RS16850 or BSN5_RS16095 | -